Phenylpropanoid biosynthesis in Escherichia coli KTE68
Subsystem of AGORA2 Escherichia coli KTE68, a genome-scale metabolic model of Escherichia coli KTE68, version 2.01. It holds 4 reactions and 2 genes.

- Coniferaldehyde + H2O + NADP+ <-> Ferulate + 2 H+ + NADPH in the cytosol. Coniferyl aldehyde:NADP oxidoreductase, encoded by A1U9_RS16050 or WP_001299679.1.
- Coniferaldehyde + H2O + NAD+ <-> Ferulate + 2 H+ + NADH in the cytosol. Coniferyl aldehyde:NAD oxidoreductase, encoded by A1U9_RS16050 or WP_001299679.1.
- H2O + NADP+ + Sinapaldehyde <-> 2 H+ + NADPH + Sinapate in the cytosol. sinapoyl aldehyde:NADP oxidoreductase, encoded by WP_001299679.1 or A1U9_RS16050.
- H2O + NAD+ + Sinapaldehyde <-> 2 H+ + NADH + Sinapate in the cytosol. sinapoyl aldehyde:NAD oxidoreductase, encoded by A1U9_RS16050 or WP_001299679.1.

Genes: A1U9_RS16050, WP_001299679.1